ModelinRefCondition_mgdg183_9_12_15_c (bgoli/cbmpy-dev): Fructose and mannose metabolism
Organism: an organism or community that the file does not name
3 reactions.
The model file names no subsystems; reactions are grouped by the subsystem or pathway that their identifiers have in BiGG, VMH, KEGG or MetaCyc, so a group may be only a fragment of its pathway.

reaction | equation | compartment | EC | gene rule | PMID
GFUCS: GDP-L-fucose synthase | H+ + NADPH + GDP-4-dehydro-6-deoxy-D-mannose => NADP+ + GDP-L-fucose | cytosol | 1.1.1.271 | - | -
FBA2: D-Fructose 1-phosphate D-glyceraldehyde-3-phosphate-lyase | D-Fructose 1-phosphate <=> D-Glyceraldehyde + Dihydroxyacetone phosphate | cytosol | 4.1.2.13 | - | -
MAN1PT: mannose-1-phosphate guanylyltransferase | H+ + GTP + D-Mannose 1-phosphate => Diphosphate + GDP-D-mannose | cytosol | 2.7.7.13 | - | -